One subsystem of Lactobacillus plantarum strain I61 (Tjmoutinho/Lactobacillus), a genome-scale metabolic model of Lactiplantibacillus plantarum: 4 reactions and 3 genes.
The model file names no subsystems; reactions are grouped by the subsystem or pathway that their identifiers have in BiGG, VMH, KEGG or MetaCyc, so a group may be only a fragment of its pathway.

1. beta-D-Galactosyl-1,4-beta-D-glucosylceramide galactohydrolase, EC 3.2.1.23
   H2O + LacCer <-> Galactose + Glucocerebroside  (cytosol)
   Genes: 1590_._324_._peg_._687

2. beta-D-Galactosyl-1,4-beta-D-glucosylceramide galactohydrolase, EC 3.2.1.23
   H2O + LacCer <-> beta D-Galactose + Glucocerebroside  (cytosol)
   Genes: 1590_._324_._peg_._687

3. Sphingomyelin cholinephosphohydrolase, EC 3.1.4.12
   H2O + Sphingomyelin <-> H+ + Ceramide + Phosphocholine  (cytosol)
   Genes: 1590_._324_._peg_._750

4. CDPcholine:sphingosine cholinephosphotransferase, EC 2.7.8.10
   CDPcholine + Sphingoid <-> CMP + H+ + Sphingosyl-phosphocholine  (cytosol)
   Genes: 1590_._324_._peg_._2564

Genes: 1590_._324_._peg_._687, 1590_._324_._peg_._750, 1590_._324_._peg_._2564

Subsystem: Sphingolipid metabolism